Galactose metabolism in an organism or community that the file does not name
Subsystem of B_longum_subsp_infantis (behzadk/ParaGEM), a genome-scale metabolic model of an organism or community that the file does not name. It holds 4 reactions and 4 genes.
The model file names no subsystems; reactions are grouped by the subsystem or pathway that their identifiers have in BiGG, VMH, KEGG or MetaCyc, so a group may be only a fragment of its pathway.

1. Galactose 1 phosphate uridylyltransferase, EC 2.7.7.64
   Alpha-D-Galactose 1-phosphate + H+ + UTP ⇌ Diphosphate + UDPgalactose  (cytosol)
   Genes: BAJ69717_1 or BAJ69826_1

2. Raffinose galactohydrolase, EC 3.2.1.22
   H2O + Raffinose → D-Galactose + Sucrose  (cytosol)
   Genes: BAJ70108_1

3. Beta-glucuronidase (tryptophanyl)
   H2O + Tryptophanyl-beta-D-glucuronide → D-Glucuronate + H+ + L-Tryptophan  (cytosol)
   Genes: BAJ67866_1

4. Glucuronosyltransferase (tryptophanyl)
   L-Tryptophan + UDP-D-glucuronate ⇌ UDP + Tryptophanyl-beta-D-glucuronide  (cytosol)